One subsystem of Recon3_3 (opencobra/COBRA.papers), a genome-scale metabolic model of Homo sapiens: 117 reactions and 40 genes (part 1 of 2).
The model file names no subsystems; reactions are grouped by the subsystem or pathway that their identifiers have in BiGG, VMH, KEGG or MetaCyc, so a group may be only a fragment of its pathway.

- Isopentenyl Diphosphate + Farnesyl Diphosphate → Diphosphate + Trans,Trans,Cis-Geranylgeranyl Diphosphate in the cytosol. Farnesyltranstransferase (Trans, Trans, Cis-Geranylgeranyl Diphosphate-Generating) (EC 6.3.2.17), no gene assigned. EC 2.5.1.- NCD
- 17.6 Isopentenyl Diphosphate + Trans,Trans,Cis-Geranylgeranyl Diphosphate → 17.6 Diphosphate + 0.1 Dehydrodolichol Diphosphate, Human Liver Homolog in the cytosol. Geranylgeranyltransferase (Liver), no gene assigned.
- Water + 0.1 Dehydrodolichol Diphosphate, Human Liver Homolog → Proton + Orthophosphate + 0.1 Dehydrodolichol Phosphate, Human Liver Homolog in the cytosol. Dehydrodolichol Diphosphate Phosphatase (Liver), no gene assigned. PMID 11425794.
- Water + 0.1 Dehydrodolichol Phosphate, Human Liver Homolog → Orthophosphate + 0.1 Dehydrodolichol, Human Liver Homolog in the cytosol. Dehydrodolichol Phosphate Phosphatase (Liver), no gene assigned. PMID 11425794.
- Proton + Nicotinamide Adenine Dinucleotide Phosphate - Reduced + 0.1 Dehydrodolichol, Human Liver Homolog → Nicotinamide Adenine Dinucleotide Phosphate + 0.1 Dolichol, Human Liver Homolog in the cytosol. Dehydrodolichol Reductase (Liver), no gene assigned. PMID 11425794.
- 0.1 Dolichol, Human Liver Homolog [endoplasmic reticulum] ⇌ 0.1 Dolichol, Human Liver Homolog [cytosol]. Dolichol Diffusion, Human (Liver), no gene assigned.
- Cytidine-5'-Triphosphate + 0.1 Dolichol, Human Liver Homolog → Proton + Cytidine-5'-DIphosphate + 0.1 Dolichyl Phosphate in the cytosol. Dolichol Kinase, Human (Liver) (EC 2.7.1.108), no gene assigned.
- Guanosine-Diphosphate-Alpha-D-Mannose + 0.1 Dolichyl Phosphate → Guanosine-5'-Diphosphate + 0.1 Dolichyl Phosphate D-Mannose, Human Liver Homolog in the cytosol. Dolichyl-Phosphate D-Mannosyltransferase (Liver) (EC 2.4.1.83), encoded by (DPM3 and DPM2 and DPM1) or (DPM2 and DPM3 and DPM1) or (DPM2 and DPM3 and DPM1) or (DPM3 and DPM2 and DPM1). PMID 11420690.
- 0.1 Dolichyl Phosphate D-Mannose, Human Liver Homolog [cytosol] → 0.1 Dolichyl Phosphate D-Mannose, Human Liver Homolog [endoplasmic reticulum]. Dolichol-Phosphate Mannose Flippase (Liver), no gene assigned. PMID 12137737.
- 0.1 Dolichyl Phosphate D-Mannose, Human Liver Homolog + 0.1 (Alpha-D-Mannosyl)4-Beta-D-Mannosyl-Diacetylchitobiosyldiphosphodolichol, Human Liver Homolog → Proton + 0.1 Dolichyl Phosphate + 0.1 (Alpha-D-Mannosyl)5-Beta-D-Mannosyl-Diacetylchitobiosyldiphosphodolichol, Human Liver Homolog in the endoplasmic reticulum. Dolichyl-Phosphate-Mannose-Glycolipid Alpha-Mannosyltransferase (Liver) (EC 2.4.1.130), encoded by ALG3 or ALG3 or ALG3 or ALG3.
- 0.1 Dolichyl Phosphate [endoplasmic reticulum] → 0.1 Dolichyl Phosphate [cytosol]. Dolichol Phosphate Flippase (Liver), no gene assigned. PMID 12137737.
- 0.1 Dolichyl Phosphate + Uridine-5'-Diphosphate-N-Acetyl-Alpha-D-Glucosamine → Uridine-5'-Monophosphate + 0.1 N-Acetyl-D-Glucosaminyldiphosphodolichol, Human Liver Homolog in the cytosol. UDP-GlcNac:Dolichol-Phosphate GlcNac Phosphotransferase (Liver) (EC 2.7.8.15), encoded by DPAGT1 or DPAGT1.
- Uridine-5'-Diphosphate-N-Acetyl-Alpha-D-Glucosamine + 0.1 N-Acetyl-D-Glucosaminyldiphosphodolichol, Human Liver Homolog → Proton + Uridine Diphosphate + 0.1 N,N-Diacetylchitobiosyldiphosphodolichol, Human Liver Homolog in the cytosol. UDP-GlcNac:N-Acetyl-D-Glucosaminyl Diphosphodolichol N-Acetyl-D-Glucosaminyltransferase (Liver) (EC 2.4.1.141), no gene assigned.
- 0.1 N,N-Diacetylchitobiosyldiphosphodolichol, Human Liver Homolog + Guanosine-Diphosphate-Alpha-D-Mannose → Proton + Guanosine-5'-Diphosphate + 0.1 Beta-D-Mannosyldiacetylchitobiosyldiphosphodolichol, Human Liver Homolog in the cytosol. GDPmannose:Chitobiosyldiphosphodolichol Beta-D-Mannosyltransferase (Liver) (EC 2.4.1.142), encoded by ALG1.
- Guanosine-Diphosphate-Alpha-D-Mannose + 0.1 Beta-D-Mannosyldiacetylchitobiosyldiphosphodolichol, Human Liver Homolog → Proton + Guanosine-5'-Diphosphate + 0.1 Alpha-D-Mannosyl-Beta-D-Mannosyl-Diacylchitobiosyldiphosphodolichol, Human Liver Homolog in the cytosol. Glycolipid 1, 3-Alpha-D-Mannosyltransferase (Liver) (EC 2.4.1.132), encoded by ALG2 or ALG2.
- Guanosine-Diphosphate-Alpha-D-Mannose + 0.1 Alpha-D-Mannosyl-Beta-D-Mannosyl-Diacylchitobiosyldiphosphodolichol, Human Liver Homolog → Proton + Guanosine-5'-Diphosphate + 0.1 (Alpha-D-Mannosyl)2-Beta-D-Mannosyl-Diacetylchitobiosyldiphosphodolichol, Human Liver Homolog in the cytosol. Glycolipid 1, 6-Alpha-D-Mannosyltransferase (Liver) (EC 2.4.1.38), no gene assigned.
- Guanosine-Diphosphate-Alpha-D-Mannose + 0.1 (Alpha-D-Mannosyl)2-Beta-D-Mannosyl-Diacetylchitobiosyldiphosphodolichol, Human Liver Homolog → Proton + Guanosine-5'-Diphosphate + 0.1 (Alpha-D-Mannosyl)3-Beta-D-Mannosyl-Diacetylchitodiphosphodolichol, Human Liver Homolog in the cytosol. Glycolipid 1, 2-Alpha-D-Mannosyltransferase (Liver) (EC 2.4.1.131), no gene assigned.
- Guanosine-Diphosphate-Alpha-D-Mannose + 0.1 (Alpha-D-Mannosyl)3-Beta-D-Mannosyl-Diacetylchitodiphosphodolichol, Human Liver Homolog → Proton + Guanosine-5'-Diphosphate + 0.1 (Alpha-D-Mannosyl)4-Beta-D-Mannosyl-Diacetylchitobiosyldiphosphodolichol, Human Liver Homolog in the cytosol. Glycolipid 1, 2-Alpha-D-Mannosyltransferase (Liver) (EC 2.4.1.131), no gene assigned.
- (Alpha-D-Mannosyl)4-Beta-D-Mannosyl-Diacetylchitobiosyldiphosphodolichol, Human Liver Homolog [cytosol] → (Alpha-D-Mannosyl)4-Beta-D-Mannosyl-Diacetylchitobiosyldiphosphodolichol, Human Liver Homolog [endoplasmic reticulum]. Transport of (Alpha-D-Mannosyl)4-Beta-D-Mannosyl-Diacetylchitobiosyldiphosphodolicho Flippase, no gene assigned.
- Dolichyl Phosphate D-Mannose, Human Liver Homolog + (Alpha-D-Mannosyl)4-Beta-D-Mannosyl-Diacetylchitobiosyldiphosphodolichol, Human Liver Homolog → Dolichyl Phosphate + (GlcNAc)2 (Man)6 (PP-Dol)1 in the endoplasmic reticulum. Dolichyl-P-Man:Man5GlcNac2-Pp-Dolichol Alpha-1, 3-Mannosyltransferase (EC 2.4.1.258), encoded by ALG3.
- Dolichyl Phosphate D-Mannose, Human Liver Homolog + (GlcNAc)2 (Man)6 (PP-Dol)1 → Dolichyl Phosphate + (GlcNAc)2 (Man)7 (PP-Dol)1 in the endoplasmic reticulum. Dolichyl-P-Man:Man6GlcNac2-Pp-Dolichol Alpha-1, 2-Mannosyltransferase (EC 2.4.1.259), encoded by ALG9.
- Dolichyl Phosphate D-Mannose, Human Liver Homolog + (GlcNAc)2 (Man)7 (PP-Dol)1 → Dolichyl Phosphate + (GlcNAc)2 (Man)8 (PP-Dol)1 in the endoplasmic reticulum. Dolichyl-P-Man:Man7GlcNac2-Pp-Dolichol Alpha-1, 6-Mannosyltransferase (EC 2.4.1.260), encoded by ALG12.
- Dolichyl Phosphate D-Mannose, Human Liver Homolog + (GlcNAc)2 (Man)8 (PP-Dol)1 → Dolichyl Phosphate + (GlcNAc)2 (Man)9 (PP-Dol)1 in the endoplasmic reticulum. Dolichyl-P-Man:Man8GlcNac2-Pp-Dolichol Alpha-1, 2-Mannosyltransferase (EC 2.4.1.261), encoded by ALG9.
- Dolichyl Beta-D-Glucosyl Phosphate, Human Liver Homolog + (GlcNAc)2 (Man)9 (PP-Dol)1 → Dolichyl Phosphate + Alpha-D-Glucosyl-(Alpha-D-Mannosyl)8-Beta-D-Mannosyl-Diacetylchitobiosyldiphosphodolichol, Human Liver Homolog in the endoplasmic reticulum. Dolichyl-P-Glc:Man9GlcNac2-Pp-Dolichol Alpha-1, 3-Glucosyltransferase (EC 2.4.1.267), encoded by ALG6.
- Water + 0.1 Dolichyl Phosphate → Orthophosphate + 0.1 Dolichol, Human Liver Homolog in the endoplasmic reticulum. Dolichol-Phosphate Phosphohydrolase, Human (Liver) (EC 3.1.3.51), no gene assigned. PMID 11425794.
- 0.1 Dolichyl Beta-D-Glucosyl Phosphate, Human Liver Homolog + 0.1 Alpha-D-Glucosyl-(Alpha-D-Mannosyl)8-Beta-D-Mannosyl-Diacetylchitobiosyldiphosphodolichol, Human Liver Homolog → Proton + 0.1 Dolichyl Phosphate + 0.1 (Alpha-D-Glucosyl)2-(Alpha-D-Mannosyl)8-Beta-D-Mannosyl-Diacetylchitobiosyldiphosphodolichol, Human Liver Homolog in the endoplasmic reticulum. Dolichyl-Phosphate-Glucose-Glycolipid Alpha-Glucosyltransferase (Liver), encoded by ALG8 or ALG8 or ALG8. EC 2.4.1.- NCD
- 0.1 Dolichyl Beta-D-Glucosyl Phosphate, Human Liver Homolog + 0.1 (Alpha-D-Glucosyl)2-(Alpha-D-Mannosyl)8-Beta-D-Mannosyl-Diacetylchitobiosyldiphosphodolichol, Human Liver Homolog → Proton + 0.1 Dolichyl Phosphate + 0.1 (Alpha-D-Glucosyl)3-(Alpha-D-Mannosyl)8-Beta-D-Mannosyl-Diacetylchitobiosyldiphosphodolichol, Human Liver Homolog in the endoplasmic reticulum. Dolichyl-Phosphate-Glucose-Glycolipid Alpha-Glucosyltransferase (Liver), encoded by ALG10. EC 2.4.1.- NCD
- Protein Asparagine + 0.1 (Alpha-D-Glucosyl)3-(Alpha-D-Mannosyl)8-Beta-D-Mannosyl-Diacetylchitobiosyldiphosphodolichol, Human Liver Homolog → Proton + 0.1 Dolichol Diphosphate, Human Liver Homolog + (Alpha-D-Glucosyl)3-(Alpha-D-Mannosyl)8-Beta-D-Mannosyl-Diacetylchitobiosyl-L-Asparagine (Protein) in the endoplasmic reticulum. Dolichyl-Diphosphooligosaccharide:Protein-L-Asparagine Oligopolysaccharidotransferase (Liver) (EC 2.4.1.119), encoded by RPN2 and DDOST and RPN1 and DAD1.
- Water + 0.1 Dolichol Diphosphate, Human Liver Homolog → Proton + 0.1 Dolichyl Phosphate + Orthophosphate in the endoplasmic reticulum. Dolichyl-Diphosphate Phosphohydrolase, Human (Liver) (EC 3.6.1.43), encoded by DOLPP1. PMID 12137737.
- (Alpha-D-Glucosyl)3-(Alpha-D-Mannosyl)8-Beta-D-Mannosyl-Diacetylchitobiosyl-L-Asparagine (Protein) [endoplasmic reticulum] → (Alpha-D-Glucosyl)3-(Alpha-D-Mannosyl)8-Beta-D-Mannosyl-Diacetylchitobiosyl-L-Asparagine (Protein) [Golgi apparatus]. Transport of (Alpha-D-Glucosyl)3-(Alpha-D-Mannosyl)8-Beta-D-Mannosyl-Diacetylchitobiosyl-L-Asparagine (Protein), Endoplasmic Reticulum to Golgi Apparatus, no gene assigned. PMID 11007802.
- Water + (Alpha-D-Glucosyl)3-(Alpha-D-Mannosyl)8-Beta-D-Mannosyl-Diacetylchitobiosyl-L-Asparagine (Protein) → (Alpha-D-Mannosyl)7-Beta-D-Mannosyl-Diacetylchitobiosyl-L-Asparagine, Isoform A (Protein) + Glucose-1,2-(2)[Glucose-1,3]-Mannose Oligosaccharide in the Golgi apparatus. Endomannosidase (Glc3Man-Producing), Golgi Apparatus (EC 3.2.1.96), no gene assigned. PMID 11007802, 12770767.
- Water + (Alpha-D-Mannosyl)7-Beta-D-Mannosyl-Diacetylchitobiosyl-L-Asparagine, Isoform A (Protein) → D-Mannose + (Alpha-D-Mannosyl)6-Beta-D-Mannosyl-Diacetylchitobiosyl-L-Asparagine (Protein) in the Golgi apparatus. Mannosyl-Oligosaccharide 1, 2-Alpha-Mannosidase, Golgi Apparatus (EC 3.2.1.113), encoded by MAN1C1. PMID 10915796.
- Water + (Alpha-D-Mannosyl)6-Beta-D-Mannosyl-Diacetylchitobiosyl-L-Asparagine (Protein) → D-Mannose + (Alpha-D-Mannosyl)5-Beta-D-Mannosyl-Diacetylchitobiosyl-L-Asparagine (Protein) in the Golgi apparatus. Mannosyl-Oligosaccharide 1, 2-Alpha-Mannosidase, Golgi Apparatus (EC 3.2.1.113), encoded by MAN1C1. PMID 10915796.
- Water + (Alpha-D-Mannosyl)5-Beta-D-Mannosyl-Diacetylchitobiosyl-L-Asparagine (Protein) → D-Mannose + (Alpha-D-Mannosyl)4-Beta-D-Mannosyl-Diacetylchitobiosyl-L-Asparagine (Protein) in the Golgi apparatus. Mannosyl-Oligosaccharide 1, 2-Alpha-Mannosidase, Golgi Apparatus (EC 3.2.1.113), encoded by MAN1A1 or MAN1C1 or MAN1A2. PMID 10915796, 9592125.
- Uridine-5'-Diphosphate-N-Acetyl-Alpha-D-Glucosamine + (Alpha-D-Mannosyl)4-Beta-D-Mannosyl-Diacetylchitobiosyl-L-Asparagine (Protein) → Proton + Uridine Diphosphate + (N-Acetyl-D-Glucosaminyl-(Alpha-D-Mannosyl)4-Beta-D-Mannosyl-Diacetylchitobiosyl)-L-Asparagine (Protein) in the Golgi apparatus. Alpha-1, 3-Mannosyl-Glycoprotein 2-Beta-N-Acetylglucosaminyltransferase (EC 2.4.1.101), encoded by MGAT1. PMID 12621063.
- 2 Water + (N-Acetyl-D-Glucosaminyl-(Alpha-D-Mannosyl)4-Beta-D-Mannosyl-Diacetylchitobiosyl)-L-Asparagine (Protein) → 2 D-Mannose + (N-Acetyl-D-Glucosaminyl-(Alpha-D-Mannosyl)2-Beta-D-Mannosyl-Diacetylchitobiosyl)-L-Asparagine (Protein) in the Golgi apparatus. Mannosyl-Oligosaccharide 1, 3-1, 6-Alpha-Mannosidase (EC 3.2.1.114), encoded by MAN2A1 or MAN2A2. PMID 8524845.
- Uridine-5'-Diphosphate-N-Acetyl-Alpha-D-Glucosamine + (N-Acetyl-D-Glucosaminyl-(Alpha-D-Mannosyl)2-Beta-D-Mannosyl-Diacetylchitobiosyl)-L-Asparagine (Protein) → Proton + Uridine Diphosphate + ((N-Acetyl-D-Glucosaminyl)2-(Alpha-D-Mannosyl)2-Beta-D-Mannosyl-Diacetylchitobiosyl)-L-Asparagine (Protein) in the Golgi apparatus. Alpha-1, 6-Mannosyl-Glycoprotein 2-Beta-N-Acetylglucosaminyltransferase (EC 2.4.1.143), encoded by MGAT2. PMID 12621063.
- Guanosine-5'-Diphosphate-L-Fucose + ((N-Acetyl-D-Glucosaminyl)2-(Alpha-D-Mannosyl)2-Beta-D-Mannosyl-Diacetylchitobiosyl)-L-Asparagine (Protein) → Proton + Guanosine-5'-Diphosphate + N4-{N-Acetyl-Beta-D-Glucosaminyl-(1,2)-Alpha-D-Mannosyl-(1,3)-[N-Acetyl-Beta-D-Glucosaminyl-(1,2)-Alpha-D-Mannosyl-(1,6)]-Beta-D-Mannosyl-(1,4)-N-Acetyl-Beta-D-Glucosaminyl-(1,4)-[Alpha-L-Fucosyl-(1,6)]-N-Acetyl-Beta-D-Glucosaminyl}Asparagine in the Golgi apparatus. Glycoprotein 6-Alpha-L-Fucosyltransferase (EC 2.4.1.68), encoded by FUT8 or FUT8 or FUT8 or FUT8 or FUT8. PMID 14514715.
- 2 Uridine-5'-Diphosphate-D-Galactose + N4-{N-Acetyl-Beta-D-Glucosaminyl-(1,2)-Alpha-D-Mannosyl-(1,3)-[N-Acetyl-Beta-D-Glucosaminyl-(1,2)-Alpha-D-Mannosyl-(1,6)]-Beta-D-Mannosyl-(1,4)-N-Acetyl-Beta-D-Glucosaminyl-(1,4)-[Alpha-L-Fucosyl-(1,6)]-N-Acetyl-Beta-D-Glucosaminyl}Asparagine → 2 Proton + 2 Uridine Diphosphate + {[Galactosyl-(1,4)-N-Acetyl-Glucosaminyl-(1,2)-Mannosyl-(1,3)-],[N-Acetyl-Glucosaminyl-(1,2)-Mannosyl-(1,6)-]Mannosyl-(1,4)-N-Acetyl-Glucosaminyl-(1,4)-[Fucosyl-(1,6)]-N-Acetyl-Glucosaminyl}Asparagine in the Golgi apparatus. Beta-N-Acetylglucosaminylglycopeptide Beta-1, 4-Galactosyltransferase (EC 2.4.1.38), encoded by B4GALT5 or B4GALT1 or B4GALT2 or B4GALT3 or B4GALT2. PMID 9597550.
- 2 Cytidine-5'-Monophosphate-N-Acetyl-Beta-Neuraminate + {[Galactosyl-(1,4)-N-Acetyl-Glucosaminyl-(1,2)-Mannosyl-(1,3)-],[N-Acetyl-Glucosaminyl-(1,2)-Mannosyl-(1,6)-]Mannosyl-(1,4)-N-Acetyl-Glucosaminyl-(1,4)-[Fucosyl-(1,6)]-N-Acetyl-Glucosaminyl}Asparagine → 2 Proton + 2 Cytidine 5'-Monophosphate + Pa6 in the Golgi apparatus. Beta-Galactoside Alpha-2, 6-Sialyltransferase (EC 2.4.99.1), encoded by ST6GAL1 or ST6GAL1 or ST6GAL1. PMID 8027041.
- Uridine-5'-Diphosphate-N-Acetyl-Alpha-D-Glucosamine + ((N-Acetyl-D-Glucosaminyl)2-(Alpha-D-Mannosyl)2-Beta-D-Mannosyl-Diacetylchitobiosyl)-L-Asparagine (Protein) → Proton + Uridine Diphosphate + ((N-Acetyl-D-Glucosaminyl)3-(Alpha-D-Mannosyl)2-Beta-D-Mannosyl-Diacetylchitobiosyl)-L-Asparagine (Protein) in the Golgi apparatus. Alpha-1, 3-Mannosyl-Glycoprotein 4-Beta-N-Acetylglucosaminyltransferase (EC 2.4.1.145), encoded by MGAT4A or MGAT4B or MGAT4B. PMID 10024668, 10372966.
- Uridine-5'-Diphosphate-N-Acetyl-Alpha-D-Glucosamine + ((N-Acetyl-D-Glucosaminyl)3-(Alpha-D-Mannosyl)2-Beta-D-Mannosyl-Diacetylchitobiosyl)-L-Asparagine (Protein) → Proton + Uridine Diphosphate + ((N-Acetyl-D-Glucosaminyl)4-(Alpha-D-Mannosyl)2-Beta-D-Mannosyl-Diacetylchitobiosyl)-L-Asparagine (Protein) in the Golgi apparatus. Alpha-1, 6-Mannosyl-Glycoprotein 6-Beta-N-Acetylglucosaminyltransferase (EC 2.4.1.155), encoded by MGAT5.
- Uridine-5'-Diphosphate-N-Acetyl-Alpha-D-Glucosamine + ((N-Acetyl-D-Glucosaminyl)4-(Alpha-D-Mannosyl)2-Beta-D-Mannosyl-Diacetylchitobiosyl)-L-Asparagine (Protein) → Proton + Uridine Diphosphate + ((N-Acetyl-D-Glucosaminyl)5-(Alpha-D-Mannosyl)2-Beta-D-Mannosyl-Diacetylchitobiosyl)-L-Asparagine (Protein) in the Golgi apparatus. Alpha-1, 6-Mannosyl-Glycoprotein 4-Beta-N-Acetylglucosaminyltransferase (EC 2.4.1.201), no gene assigned.
- Uridine-5'-Diphosphate-N-Acetyl-Alpha-D-Glucosamine + ((N-Acetyl-D-Glucosaminyl)2-(Alpha-D-Mannosyl)2-Beta-D-Mannosyl-Diacetylchitobiosyl)-L-Asparagine (Protein) → Proton + Uridine Diphosphate + N-Acetyl-Beta-D-Glucosaminyl-1,2-Alpha-D-Mannosyl-1,3-(N-Acetyl-Beta-D-Glucosaminyl-1,2-Alpha-D-Mannosyl-1,6)-(N-Acetyl-Beta-D-Glucosaminyl-1,4)-Beta-D-Mannosyl-1,4-N-Acetyl-Beta-D-Glucosaminyl-R in the Golgi apparatus. Beta-1, 4-Mannosyl-Glycoprotein 4-Beta-N-Acetylglucosaminyltransferase (EC 2.4.1.144), encoded by MGAT3.
- Water + (Alpha-D-Mannosyl)7-Beta-D-Mannosyl-Diacetylchitobiosyl-L-Asparagine, Isoform A (Protein) → (Alpha-D-Mannosyl)6-Beta-D-Mannosyl-Diacetylchitobiosyl-L-Asparagine (Protein) + D-Mannose in the Golgi apparatus. Mannosyl-Oligosaccharide 1, 2-Alpha-Mannosidase, Golgi Apparatus (EC 3.2.1.113), encoded by MAN1A1 or MAN1C1 or MAN1A2. PMID 10915796, 9592125.
- Water + (Alpha-D-Mannosyl)6-Beta-D-Mannosyl-Diacetylchitobiosyl-L-Asparagine (Protein) → D-Mannose + (Alpha-D-Mannosyl)5-Beta-D-Mannosyl-Diacetylchitobiosyl-L-Asparagine (Protein) in the Golgi apparatus. Mannosyl-Oligosaccharide 1, 2-Alpha-Mannosidase, Golgi Apparatus (EC 3.2.1.113), encoded by MAN1A1 or MAN1C1 or MAN1A2. PMID 10915796, 9592125.
- Water + (Alpha-D-Glucosyl)3-(Alpha-D-Mannosyl)8-Beta-D-Mannosyl-Diacetylchitobiosyl-L-Asparagine (Protein) → D-Glucose + (Alpha-D-Glucosyl)2-(Alpha-D-Mannosyl)8-Beta-D-Mannosyl-Diacetylchitobiosyl-L-Asparagine (Protein) in the endoplasmic reticulum. Mannosyl-Oligosaccharide Glucosidase, Endoplasmic Reticulum (EC 3.2.1.106), encoded by MOGS.
- (Alpha-D-Glucosyl)2-(Alpha-D-Mannosyl)8-Beta-D-Mannosyl-Diacetylchitobiosyl-L-Asparagine (Protein) [endoplasmic reticulum] → (Alpha-D-Glucosyl)2-(Alpha-D-Mannosyl)8-Beta-D-Mannosyl-Diacetylchitobiosyl-L-Asparagine (Protein) [Golgi apparatus]. Transport of (Alpha-D-Glucosyl)2-(Alpha-D-Mannosyl)8-Beta-D-Mannosyl-Diacetylchitobiosyl-L-Asparagine (Protein), Endoplasmic Reticulum to Golgi Apparatus, no gene assigned.
- Water + (Alpha-D-Glucosyl)2-(Alpha-D-Mannosyl)8-Beta-D-Mannosyl-Diacetylchitobiosyl-L-Asparagine (Protein) → (Alpha-D-Mannosyl)7-Beta-D-Mannosyl-Diacetylchitobiosyl-L-Asparagine, Isoform A (Protein) + (2)[Glucose-1,3]-Mannose Oligosaccharide in the Golgi apparatus. Endomannosidase (Glc2Man-Producing), Golgi Apparatus (EC 3.2.1.96), no gene assigned. PMID 11007802, 12770767.
- Water + (Alpha-D-Glucosyl)2-(Alpha-D-Mannosyl)8-Beta-D-Mannosyl-Diacetylchitobiosyl-L-Asparagine (Protein) → D-Glucose + (Alpha-D-Glucosyl)-(Alpha-D-Mannosyl)8-Beta-D-Mannosyl-Diacetylchitobiosyl-L-Asparagine (Protein) in the endoplasmic reticulum. Mannosyl-Oligosaccharide Glucosidase, Endoplasmic Reticulum, no gene assigned. EC-3.2.1.- NCD
- (Alpha-D-Glucosyl)-(Alpha-D-Mannosyl)8-Beta-D-Mannosyl-Diacetylchitobiosyl-L-Asparagine (Protein) [endoplasmic reticulum] → (Alpha-D-Glucosyl)-(Alpha-D-Mannosyl)8-Beta-D-Mannosyl-Diacetylchitobiosyl-L-Asparagine (Protein) [Golgi apparatus]. Transport of (Alpha-D-Glucosyl)-(Alpha-D-Mannosyl)8-Beta-D-Mannosyl-Diacetylchitobiosyl-L-Asparagine (Protein), Endoplasmic Reticulum to Golgi Apparatus, no gene assigned.
- Water + (Alpha-D-Glucosyl)-(Alpha-D-Mannosyl)8-Beta-D-Mannosyl-Diacetylchitobiosyl-L-Asparagine (Protein) → Glucose-1,3-Mannose Oligosaccharide + (Alpha-D-Mannosyl)7-Beta-D-Mannosyl-Diacetylchitobiosyl-L-Asparagine, Isoform A (Protein) in the Golgi apparatus. Endomannosidase (Glc1Man-Producing), Golgi Apparatus, no gene assigned. PMID 11007802, 12770767.
- Water + (Alpha-D-Glucosyl)-(Alpha-D-Mannosyl)8-Beta-D-Mannosyl-Diacetylchitobiosyl-L-Asparagine (Protein) → Glucosyl-(Alpha-D-Mannosyl)7-Beta-D-Mannosyl-Diacetylchitobiosyl-L-Asparagine, Isoform B (Protein) + D-Mannose in the endoplasmic reticulum. Mannosidase I, Endoplasmic Reticulum (G1M7Masnb-Producing), encoded by MAN1B1. PMID 10409699, 11935292.
- Glucosyl-(Alpha-D-Mannosyl)7-Beta-D-Mannosyl-Diacetylchitobiosyl-L-Asparagine, Isoform B (Protein) [endoplasmic reticulum] → Glucosyl-(Alpha-D-Mannosyl)7-Beta-D-Mannosyl-Diacetylchitobiosyl-L-Asparagine, Isoform B (Protein) [Golgi apparatus]. Transport of Glucosyl-(Alpha-D-Mannosyl)7-Beta-D-Mannosyl-Diacetylchitobiosyl-L-Asparagine, Isoform C (Protein), Endoplasmic Reticulum to Golgi Apparatus, no gene assigned. PMID 11007802.
- Water + Glucosyl-(Alpha-D-Mannosyl)7-Beta-D-Mannosyl-Diacetylchitobiosyl-L-Asparagine, Isoform B (Protein) → Glucose-1,3-Mannose Oligosaccharide + (Alpha-D-Mannosyl)6-Beta-D-Mannosyl-Diacetylchitobiosyl-L-Asparagine (Protein) in the Golgi apparatus. Endomannosidase (M6Masnb2-Producing), Golgi Apparatus (EC 3.2.1.96), no gene assigned.
- Water + (Alpha-D-Mannosyl)6-Beta-D-Mannosyl-Diacetylchitobiosyl-L-Asparagine (Protein) → (Alpha-D-Mannosyl)5-Beta-D-Mannosyl-Diacetylchitobiosyl-L-Asparagine (Protein) + D-Mannose in the Golgi apparatus. Mannosyl-Oligosaccharide 1, 2-Alpha-Mannosidase, Golgi Apparatus (EC 3.2.1.113), encoded by MAN1A2 or MAN1C1 or MAN1A1. PMID 10915796, 9592125.
- Water + (Alpha-D-Mannosyl)5-Beta-D-Mannosyl-Diacetylchitobiosyl-L-Asparagine (Protein) → D-Mannose + (Alpha-D-Mannosyl)4-Beta-D-Mannosyl-Diacetylchitobiosyl-L-Asparagine (Protein) in the Golgi apparatus. Mannosyl-Oligosaccharide 1, 2-Alpha-Mannosidase, Golgi Apparatus (EC 3.2.1.113), encoded by MAN1A1 or MAN1C1 or MAN1A2. PMID 10915796, 9592125.
- Water + (Alpha-D-Mannosyl)6-Beta-D-Mannosyl-Diacetylchitobiosyl-L-Asparagine (Protein) → D-Mannose + (Alpha-D-Mannosyl)5-Beta-D-Mannosyl-Diacetylchitobiosyl-L-Asparagine (Protein) in the Golgi apparatus. Mannosyl-Oligosaccharide 1, 2-Alpha-Mannosidase, Golgi Apparatus (EC 3.2.1.113), encoded by MAN1A1 or MAN1C1 or MAN1A2. PMID 10915796, 9592125.

Subsystem: N-Glycan biosynthesis